Biosynthesis of type II polyketide products in Escherichia coli UMNK88
Subsystem of Path2Models BMID000000142722, a genome-scale metabolic model of Escherichia coli UMNK88. It holds 1 reaction and 2 genes.
The model assigns no subsystems; reactions are grouped by the KEGG pathway of their KEGG reaction, so a group may be only a fragment of its pathway. Arrows are two-way because the pipeline did not curate directions.

- 2 H(+) + NADH(2-) + flavin mononucleotide <-> FMNH2 + NAD(+) in the intracellular. FMNH2:NAD+ oxidoreductase (EC 1.5.1.-, 1.5.1.29, 1.5.1.39, 1.5.1.41, 1.5.1.42), encoded by UMNK88_4672 or UMNK88_1092.

Genes: UMNK88_4672, UMNK88_1092